Lysine biosynthesis in Corynebacterium kroppenstedtii DSM 44385
Subsystem of KBase model GCF_000023145.1, a genome-scale metabolic model of Corynebacterium kroppenstedtii DSM 44385. It holds 7 reactions and 4 genes.
The model file names no subsystems; reactions are grouped by the subsystem or pathway that their identifiers have in BiGG, VMH, KEGG or MetaCyc, so a group may be only a fragment of its pathway.

reaction | equation | compartment | EC | gene rule | PMID
rxn03012 | L-2-Amino-6-oxopimelate => H2O + H+ + tetrahydrodipicolinate | cytosol | 3.5.99.- | - | -
UDP-N-acetylmuramoyl-L-alanyl-D-glutamate:(L)-meso-2,6-diaminoheptanedioate gamma-ligase (ADP-forming) | ATP + meso-2,6-Diaminopimelate + UDP-N-acetylmuramoyl-L-alanyl-D-glutamate => ADP + Phosphate + H+ + UDP-N-acetylmuramoyl-L-alanyl-D-gamma-glutamyl-meso-2-6-diaminopimelate | cytosol | 6.3.2.13 | CKROP_RS03650 | -
UDP-N-acetylmuramoyl-L-alanyl-D-glutamyl-meso-2,6-diaminoheptanedioate:D-alanyl-D-alanine ligase(ADP-forming) | ATP + Ala-Ala + UDP-N-acetylmuramoyl-L-alanyl-D-gamma-glutamyl-meso-2-6-diaminopimelate => ADP + Phosphate + H+ + UDP-N-acetylmuramoyl-L-alanyl-D-glutamyl-6-carboxy-L-lysyl-D-alanyl- D-alanine | cytosol | 6.3.2.10, 6.3.2.15 | - | -
meso-2,6-diaminoheptanedioate carboxy-lyase (L-lysine-forming) | H+ + meso-2,6-Diaminopimelate => CO2 + L-Lysine | cytosol | 4.1.1.20 | lysA [CKROP_RS06390] | -
Succinyl-CoA:2,3,4,5-tetrahydropyridine-2,6-dicarboxylate N-succinyltransferase | CoA + N-Succinyl-L-2-amino-6-oxopimelate => H2O + Succinyl-CoA + tetrahydrodipicolinate | cytosol | 2.3.1.117 | dapD [CKROP_RS03090] | -
N-Succinyl-LL-2,6-diaminoheptanedioate amidohydrolase | H2O + N-Succinyl-L-2,6-diaminopimelate <=> Succinate + LL-2,6-Diaminopimelate | cytosol | 3.5.1.18 | dapE [CKROP_RS03100] | -
2,3,4,5-Tetrahydrodipicolinate:NADP+ oxidoreductase | NADPH + H+ + Dihydrodipicolinate => NADP + tetrahydrodipicolinate | cytosol | 1.3.1.26 | - | -